Taurine and hypotaurine metabolism in Clostridium clostridioforme 90A4
Subsystem of AGORA2 Clostridium clostridioforme 90A4, a genome-scale metabolic model of Clostridium clostridioforme 90A4, version 2.01. It holds 3 reactions and 5 genes.

1. 3-Sulfoalanine Carboxy-Lyase, EC 4.1.1.15, 4.1.1.29
   L-cysteate(1-) + H+ → CO2 + Taurine  (cytosol)
   Genes: HMPREF1081_RS05630
   Rhea 25224; KEGG R01682; MetaNetX MNXR101032

2. Taurine:2-oxoglutarate aminotransferase
   2-Oxoglutarate + Taurine ⇌ L-glutamate + Sulfoacetaldehyde  (cytosol)
   Genes: WP_002585803.1

3. L-arginine:taurine amidinotransferase
   L-arginine + Taurine ⇌ Ornithine + Taurocyamine  (cytosol)
   Genes: HMPREF1081_RS22530 or WP_002586192.1 or HMPREF1081_RS20030